Transport, extracellular in Clostridium pasteurianum BC1
Subsystem of EMBL GEMs Clostridium pasteurianum BC1, a genome-scale metabolic model of Clostridium pasteurianum BC1. It holds 27 reactions and 11 genes.
The model file names no subsystems; reactions are grouped by the subsystem or pathway that their identifiers have in BiGG, VMH, KEGG or MetaCyc, so a group may be only a fragment of its pathway.

reaction | equation | compartment | EC | gene rule | PMID
ABUTt2r: 4 aminobutyrate reversible transport in via proton symport | 4-Aminobutanoate [extracellular space] + H+ [extracellular space] ⇌ 4-Aminobutanoate [cytosol] + H+ [cytosol] | several | - | WP_015613914.1 | -
ACACt2: Acetoacetate transport via proton symport | Acetoacetate [extracellular space] + H+ [extracellular space] ⇌ Acetoacetate [cytosol] + H+ [cytosol] | several | - | - | -
ACALDt: Acetaldehyde reversible transport | Acetaldehyde [extracellular space] ⇌ Acetaldehyde [cytosol] | several | - | none (spontaneous) | -
ARAB_Dt: D arabinose reversible transport | D Arabinose [extracellular space] ⇌ D Arabinose [cytosol] | several | - | - | -
ARGt2r: L arganine reversible transport via proton symport | L-Arginine [extracellular space] + H+ [extracellular space] → L-Arginine [cytosol] + H+ [cytosol] | several | - | WP_015617002.1 | -
CADVt: Lysine/Cadaverine antiporter | 1,5-Diaminopentane [cytosol] + H+ [extracellular space] + L-Lysine [extracellular space] → H+ [cytosol] + L-Lysine [cytosol] + 1,5-Diaminopentane [extracellular space] | several | - | - | -
CO2t: CO2 transporter via diffusion | CO2 [extracellular space] ⇌ CO2 [cytosol] | several | - | none (spontaneous) | -
D_LACt2: D lactate transport via proton symport | H+ [extracellular space] + D-Lactate [extracellular space] ⇌ H+ [cytosol] + D-Lactate [cytosol] | several | - | WP_015615321.1 | -
ETHAt: Ethanolamine transport via diffusion  extracellular | Ethanolamine [extracellular space] ⇌ Ethanolamine [cytosol] | several | - | - | -
GLYALDt: Glyceraldehyde facilitated diffusion | D-Glyceraldehyde [extracellular space] ⇌ D-Glyceraldehyde [cytosol] | several | - | - | -
GUAt2r: Guanine reversible transport via proton symport | Guanine [extracellular space] + H+ [extracellular space] → Guanine [cytosol] + H+ [cytosol] | several | - | WP_015615406.1 | -
H2Ot: H2O transport via diffusion | H2O [extracellular space] ⇌ H2O [cytosol] | several | - | none (spontaneous) | -
H2St | Hydrogen sulfide [extracellular space] ⇌ Hydrogen sulfide [cytosol] | several | - | none (spontaneous) | -
HXANt2r: Hypoxanthine reversible transport via proton symport | H+ [extracellular space] + Hypoxanthine [extracellular space] → H+ [cytosol] + Hypoxanthine [cytosol] | several | - | WP_015615406.1 | -
IDONt2r: L-idonate transport via proton symport, reversible | H+ [extracellular space] + L-Idonate [extracellular space] ⇌ H+ [cytosol] + L-Idonate [cytosol] | several | 3.6.3 | WP_015617813.1 | -
LCTSt: Lactose transport via proton symport | H+ [extracellular space] + Lactose [extracellular space] ⇌ H+ [cytosol] + Lactose [cytosol] | several | - | WP_015616927.1 | -
MELIBt2: Melibiose transport in via symport | H+ [extracellular space] + Melibiose [extracellular space] → H+ [cytosol] + Melibiose [cytosol] | several | - | WP_015614071.1 | -
NH4t: Ammonia reversible transport | Ammonium [extracellular space] ⇌ Ammonium [cytosol] | several | - | WP_015617214.1 (can also be spontaneous) | -
NMNTP: Nmntp | H+ [extracellular space] + NMN [extracellular space] → H+ [cytosol] + NMN [cytosol] | several | - | - | -
NOt: NO transport (diffusion) | Nitric oxide [extracellular space] ⇌ Nitric oxide [cytosol] | several | - | - | -
O2t: O2 transport  diffusion | O2 [extracellular space] ⇌ O2 [cytosol] | several | - | none (spontaneous) | -
PIt2r: Phosphate reversible transport via symport | H+ [extracellular space] + Phosphate [extracellular space] ⇌ H+ [cytosol] + Phosphate [cytosol] | several | - | WP_015616849.1 or WP_015617455.1 | -
PROt2r: L proline reversible transport via proton symport | H+ [extracellular space] + L-Proline [extracellular space] ⇌ H+ [cytosol] + L-Proline [cytosol] | several | - | WP_015613914.1 | -
PYDXNtr: Pyridoxine transport via diffusion | Pyridoxine [extracellular space] ⇌ Pyridoxine [cytosol] | several | - | - | -
SPMDt3: Spermidine transport out via proton antiport | Spermidine [cytosol] + H+ [extracellular space] → H+ [cytosol] + Spermidine [extracellular space] | several | - | WP_015614112.1 | -
SUCCt2r: Succinate transport via proton symport | H+ [extracellular space] + Succinate [extracellular space] ⇌ H+ [cytosol] + Succinate [cytosol] | several | - | - | -
THMt2: Thiamine transport in via proton symport | H+ [extracellular space] + Thiamin [extracellular space] → H+ [cytosol] + Thiamin [cytosol] | several | - | - | -

Genes: WP_015613914.1, WP_015617002.1, WP_015615321.1, WP_015615406.1, WP_015617813.1, WP_015616927.1, WP_015614071.1, WP_015617214.1, WP_015616849.1, WP_015617455.1, WP_015614112.1